One subsystem of EMBL GEMs Pseudomonas protegens CHA0, a genome-scale metabolic model of Pseudomonas protegens CHA0: 94 reactions and 99 genes.
The model file names no subsystems; reactions are grouped by the subsystem or pathway that their identifiers have in BiGG, VMH, KEGG or MetaCyc, so a group may be only a fragment of its pathway.

1. 2hh24dd hydratase
   H2O + 2-Hydroxyhepta-2-4-dienedioate => 2,4-Dihydroxyhept-2-enedioate  (cytosol)
   Genes: PPRCHA0_RS09410 or hpaH

2. 2,4-dihydroxyhept-2-ene-1,7-dioic acid aldolase, EC 4.1.2.52
   2,4-Dihydroxyhept-2-enedioate => Pyruvate + Succinic semialdehyde  (cytosol)
   Genes: hpaI or (PPRCHA0_RS09420 and PPRCHA0_RS18805)

3. Methylisocitrate lyase, EC 4.1.3.30
   Methylisocitrate <=> Pyruvate + Succinate  (cytosol)
   Genes: prpB or aepX or PPRCHA0_RS12920

4. 3-oxoacid CoA-transferase (Succinyl-CoA: 3-methylbutanoate)
   Succinyl-CoA + 3-Methylbutanoic acid <=> Succinate + Isovaleryl-CoA  (cytosol)
   Genes: PPRCHA0_RS30625

5. 4-methyl-2-oxopentaoate dehydrogenase (ferredoxin)
   4-Methyl-2-oxopentanoate + CoA + Ferredoxin (oxidized form 4:2) <=> CO2 + H+ + Isovaleryl-CoA + Ferredoxin (reduced form 4:2)  (cytosol)

6. 3-methyl-2-oxopentanoate dehydrogenase (ferredoxin)
   (S)-3-Methyl-2-oxopentanoate + CoA + Ferredoxin (oxidized form 4:2) <=> CO2 + H+ + 2-Methylbutanoyl-CoA + Ferredoxin (reduced form 4:2)  (cytosol)

7. Propanoyl-CoA: succinate CoA-transferase, EC 2.8.3.1
   Propanoyl-CoA + Succinate => Propionate (n-C3:0) + Succinyl-CoA  (cytosol)
   Genes: PPRCHA0_RS00580

8. Acetate-CoA ligase (ADP-forming), EC 6.2.1.13
   ATP + CoA + Propionate (n-C3:0) => ADP + Phosphate + Propanoyl-CoA  (cytosol)
   Genes: PPRCHA0_RS18505

9. 2-methylcitrate synthase, EC 2.3.3.5
   H2O + Oxaloacetate + Propanoyl-CoA => 2-Methylcitrate + CoA + H+  (cytosol)
   Genes: prpC

10. 2-methylcitrate dehydratase, EC 4.2.1.79
   2-Methylcitrate => Cis-2-Methylaconitate + H2O  (cytosol)
   Genes: prpD

11. 2-methylisocitrate dehydratase, EC 4.2.1.99
   Cis-2-Methylaconitate + H2O <=> Methylisocitrate  (cytosol)
   Genes: acnD

12. Methylmalonyl-CoA mutase, EC 5.4.99.2
   Succinyl-CoA => (R)-Methylmalonyl-CoA  (cytosol)

13. Methylmalonyl-CoA epimerase, EC 5.1.99.1
   (R)-Methylmalonyl-CoA <=> (S)-Methylmalonyl-CoA  (cytosol)
   Genes: PPRCHA0_RS23295

14. 3-hydroxycinnamate hydroxylase, EC 1.14.13.127
   3-hydroxycinnamic acid + H+ + NADH + O2 => 2,3-dihydroxicinnamic acid + H2O + NAD+  (cytosol)
   Genes: PPRCHA0_RS12095

15. 2,3-dihydroxycinnamate 1,2-dioxygenase, EC 1.13.11.16
   2,3-dihydroxicinnamic acid + O2 => H+ + 2-hydroxy-6-ketononatrienedioate  (cytosol)

16. 2-hydroxy-6-ketononotrienedioate hydrolase, EC 3.7.1.14
   H2O + 2-hydroxy-6-ketononatrienedioate => Fumarate + H+ + 2-Oxopent-4-enoate  (cytosol)
   Genes: PPRCHA0_RS11365 or PPRCHA0_RS11775

17. 2-oxopent-4-enoate hydratase, EC 4.2.1.80
   H2O + 2-Oxopent-4-enoate => 4-Hydroxy-2-oxopentanoate  (cytosol)
   Genes: hpaH

18. 5-dehydro-D-gluconate reductase, EC 1.1.1.69
   5-Dehydro-D-gluconate + H+ + NADPH <=> D-Gluconate + NADP+  (cytosol)
   Genes: PPRCHA0_RS06570

19. Gluconokinase, EC 2.7.1.12
   ATP + D-Gluconate => 6-Phospho-D-gluconate + ADP + H+  (cytosol)
   Genes: PPRCHA0_RS23860

20. Arabinose-5-phosphate isomerase, EC 5.3.1.13
   D-Ribulose 5-phosphate <=> D-Arabinose 5-phosphate  (cytosol)
   Genes: PPRCHA0_RS04865

21. Alpha-amylase (periplasm)
   1,4-alpha-D-glucan => Maltohexaose  (periplasm)

22. N-acetylmuramate 6-phosphate hydrolase, EC 4.2.1.126
   N-acetylmuramate 6-phosphate + H2O => N-Acetyl-D-glucosamine 6-phosphate + D-Lactate  (cytosol)

23. N-acetylglucosamine-6-phosphate deacetylase, EC 3.5.1.25
   N-Acetyl-D-glucosamine 6-phosphate + H2O => Acetate + D-Glucosamine 6-phosphate  (cytosol)
   Genes: nagA

24. N-acetylmannosamine 6-phosphate epimerase, EC 5.1.3.9
   N-Acetyl-D-mannosamine 6-phosphate <=> N-Acetyl-D-glucosamine 6-phosphate  (cytosol)

25. Alcohol dehydrogenase (methanol), EC 1.1.1.244
   Methanol + NAD+ <=> Formaldehyde + H+ + NADH  (cytosol)
   Genes: ercA

26. Alcohol dehydrogenase (glycerol), EC 1.1.1.72
   D-Glyceraldehyde + H+ + NADH <=> Glycerol + NAD+  (cytosol)
   Genes: PPRCHA0_RS06275 or PPRCHA0_RS28565

27. Glycerol kinase, EC 2.7.1.30
   ATP + Glycerol => ADP + Glycerol 3-phosphate + H+  (cytosol)
   Genes: WP_015633902.1 or glpK

28. Glycerol-3-phosphate dehydrogenase (NADP), EC 1.1.1.94
   Glycerol 3-phosphate + NADP+ <=> Dihydroxyacetone phosphate + H+ + NADPH  (cytosol)
   Genes: PPRCHA0_RS09070

29. Glycerol-3-phosphatase, EC 3.1.3.21
   Glycerol 3-phosphate + H2O => Glycerol + Phosphate  (cytosol)
   Genes: PPRCHA0_RS11515

30. Alcohol dehydrogenase (butanol), EC 1.1.1, 1.1.1.-
   NAD+ + Butanol <=> Butanal + H+ + NADH  (cytosol)
   Genes: ercA or PPRCHA0_RS28565

31. Aldehyde dehydrogenase (butanal, NAD)
   Butanal + H2O + NAD+ => Butyrate (n-C4:0) + 2 H+ + NADH  (cytosol)
   Genes: PPRCHA0_RS17945 or PPRCHA0_RS18875

32. Aldehyde dehydrogenase (phenylacetaldehyde, NAD), EC 1.2.1.5
   H2O + NAD+ + Phenylacetaldehyde <=> 2 H+ + NADH + Phenylacetic acid  (cytosol)
   Genes: PPRCHA0_RS07435

33. Phenylacetate-CoA ligase, EC 6.2.1.30
   ATP + CoA + Phenylacetic acid => AMP + Phenylacetyl-CoA + Diphosphate  (cytosol)
   Genes: paaK or PPRCHA0_RS31140

34. Aldehyde dehydrogenase (acetaldehyde, NAD), EC 1.2.1.5
   Acetaldehyde + H2O + NAD+ => Acetate + 2 H+ + NADH  (cytosol)
   Genes: amaB or PPRCHA0_RS17945 or PPRCHA0_RS18235 or PPRCHA0_RS19250 or exaC or PPRCHA0_RS04220 or exaC or PPRCHA0_RS18875 or PPRCHA0_RS21530

35. Aldehyde dehydrogenase (acetaldehyde, NADP), EC 1.2.1.5
   Acetaldehyde + H2O + NADP+ => Acetate + 2 H+ + NADPH  (cytosol)
   Genes: PPRCHA0_RS18875

36. N-acetyl-D-mannosamine kinase, EC 2.7.1.60
   N-Acetyl-D-mannosamine + ATP => N-Acetyl-D-mannosamine 6-phosphate + ADP + H+  (cytosol)

37. L-fucose isomerase, EC 5.3.1.3
   D Arabinose <=> D-Ribulose  (cytosol)
   Genes: mutS

38. L-arabinose isomerase, EC 5.3.1.4
   L-Arabinose <=> L-Ribulose  (cytosol)

39. L-ribulokinase (L-ribulose), EC 2.7.1.16
   ATP + L-Ribulose => ADP + H+ + L-Ribulose 5-phosphate  (cytosol)
   Genes: PPRCHA0_RS14510

40. L-ribulose-phosphate 4-epimerase, EC 5.1.3.4
   L-Ribulose 5-phosphate <=> D-Xylulose 5-phosphate  (cytosol)
   Genes: PPRCHA0_RS07260

41. Arginine deiminase, EC 3.5.3.6
   L-Arginine + H2O => L-Citrulline + Ammonium  (cytosol)
   Genes: arcA

42. 3,5-cyclic-nucleotide phosphodiesterase
   H2O + Cyclic diguanosine monophosphate => H+ + 5-Phosphoguanylyl(3->5)guanosine  (cytosol)
   Genes: PPRCHA0_RS10810 or PPRCHA0_RS16885 or PPRCHA0_RS28715 or PPRCHA0_RS31275 or PPRCHA0_RS13330 or PPRCHA0_RS14930 or PPRCHA0_RS17155 or PPRCHA0_RS22105 or PPRCHA0_RS24930

43. D(-)-tartrate dehydratase, EC 4.2.1.81
   D-tartrate => H2O + Oxaloacetate  (cytosol)
   Genes: queD

44. Beta-fructofuranosidase, EC 3.2.1.26
   H2O + Sucrose 6-phosphate => D-Fructose + D-Glucose 6-phosphate  (cytosol)

45. Hexokinase (D-fructose:ATP), EC 2.7.1.4
   ATP + D-Fructose => ADP + D-Fructose 6-phosphate + H+  (cytosol)
   Genes: PPRCHA0_RS15935

46. D-fructose 6-phosphate phosphatase
   D-Fructose 6-phosphate + H2O => D-Fructose + Phosphate  (cytosol)
   Genes: PPRCHA0_RS11515

47. Phosphoglucomutase, EC 5.4.2.5
   D-Glucose 1-phosphate <=> D-Glucose 6-phosphate  (cytosol)
   Genes: pgm

48. Formyl-CoA Transferase, EC 2.8.3.16
   Formyl-CoA + Oxalate <=> Formate + Oxalyl-CoA  (cytosol)
   Genes: PPRCHA0_RS00610 or PPRCHA0_RS05825

49. Fructose-1-phosphate kinase, EC 2.7.1.56
   ATP + D-Fructose 1-phosphate => ADP + D-Fructose 1,6-bisphosphate + H+  (cytosol)
   Genes: pfkB

50. Glucuronate isomerase (D-glucuronate), EC 5.3.1.12
   D-Glucuronate <=> D-Fructuronate  (cytosol)

51. Mannonate oxidoreductase, EC 1.1.1.57
   D-Mannonate + NAD+ <=> D-Fructuronate + H+ + NADH  (cytosol)
   Genes: PPRCHA0_RS15925

52. 3-hydroxyadipyl-CoA dehydrogenase (NAD+), EC 1.1.1.35
   (3S)-3-Hydroxyadipyl-CoA + NAD+ <=> H+ + NADH + 3-Oxoadipyl-CoA  (cytosol)
   Genes: PPRCHA0_RS29195

53. Hydroxypyruvate isomerase, EC 5.3.1.22
   Hydroxypyruvate <=> 2-Hydroxy-3-oxopropanoate  (cytosol)
   Genes: hyi or otnI

54. Tartronate semialdehyde reductase, EC 1.1.1.60
   2-Hydroxy-3-oxopropanoate + H+ + NADH <=> (R)-Glycerate + NAD+  (cytosol)
   Genes: PPRCHA0_RS08860 or PPRCHA0_RS06870

55. Hydroxypyruvate reductase (NADH), EC 1.1.1.81
   H+ + Hydroxypyruvate + NADH => (R)-Glycerate + NAD+  (cytosol)
   Genes: PPRCHA0_RS07855 or PPRCHA0_RS15065 or PPRCHA0_RS25995

56. Hydroxypyruvate reductase (NADPH), EC 1.1.1.81
   H+ + Hydroxypyruvate + NADPH => (R)-Glycerate + NADP+  (cytosol)
   Genes: PPRCHA0_RS07855

57. Ketoinositol reductase
   Myo-Inositol + NADP+ <=> H+ + NADPH + 2-Inosose  (cytosol)
   Genes: WP_015636121.1

58. B-galactosidase, EC 3.2.1.23
   H2O + Lactose => D-Galactose + D-Glucose  (cytosol)
   Genes: bglX

59. Galactokinase, EC 2.7.1.6
   ATP + D-Galactose <=> ADP + Alpha-D-Galactose 1-phosphate + H+  (cytosol)

60. UDPglucose--hexose-1-phosphate uridylyltransferase, EC 2.7.7.12
   Alpha-D-Galactose 1-phosphate + UDPglucose <=> D-Glucose 1-phosphate + UDPgalactose  (cytosol)

61. UDPglucose 4-epimerase, EC 5.1.3.2
   UDPglucose <=> UDPgalactose  (cytosol)
   Genes: PPRCHA0_RS15460 or PPRCHA0_RS22460 or denD or pseB or galE or PPRCHA0_RS28035

62. B-galactosidase, EC 3.2.1.23
   H2O + Lactose => D-Galactose + D-Glucose  (periplasm)
   Genes: bglX

63. Lactaldehyde dehydrogenase, EC 1.2.1.22
   H2O + L-Lactaldehyde + NAD+ => 2 H+ + L-Lactate + NADH  (cytosol)
   Genes: PPRCHA0_RS06275 or PPRCHA0_RS17945 or PPRCHA0_RS18875

64. Lacaldehyde reductase (S-propane-1,2-diol forming), EC 1.1.1.77
   H+ + L-Lactaldehyde + NADH <=> (S)-Propane-1,2-diol + NAD+  (cytosol)
   Genes: PPRCHA0_RS28555 or PPRCHA0_RS28565

65. Malate decarboxylating oxidoreductase (decarboxylating), EC 1.1.1.83
   D-Malate + NAD+ => CO2 + NADH + Pyruvate  (cytosol)
   Genes: PPRCHA0_RS18880

66. D-mannonate hydrolyase, EC 4.2.1.8
   D-Mannonate => 2-Dehydro-3-deoxy-D-gluconate + H2O  (cytosol)

67. 2-dehydro-3-deoxygluconokinase, EC 2.7.1.45
   2-Dehydro-3-deoxy-D-gluconate + ATP => 2-Dehydro-3-deoxy-D-gluconate 6-phosphate + ADP + H+  (cytosol)
   Genes: PPRCHA0_RS18525

68. Phosphoglycolate phosphatase, EC 3.1.3.18
   2-Phosphoglycolate + H2O => Glycolate + Phosphate  (cytosol)
   Genes: PPRCHA0_RS00250 or PPRCHA0_RS28545 or PPRCHA0_RS09310 or PPRCHA0_RS21495

69. Phosphomannomutase, EC 5.4.2.8
   D-Mannose 1-phosphate <=> D-Mannose 6-phosphate  (cytosol)
   Genes: WP_011064224.1

70. Mannose 6-phosphate phosphatase
   H2O + D-Mannose 6-phosphate => D-Mannose + Phosphate  (cytosol)
   Genes: PPRCHA0_RS11515

71. Hexokinase (D-mannose:ATP), EC 2.7.1.7
   ATP + D-Mannose => ADP + H+ + D-Mannose 6-phosphate  (cytosol)

72. Taurine dioxygenase, EC 1.14.11.17
   2-Oxoglutarate + O2 + Taurine => Aminoacetaldehyde + CO2 + H+ + Sulfite + Succinate  (cytosol)
   Genes: PPRCHA0_RS00715 or tauD

73. Trehalose-6-phosphate hydrolase, EC 3.2.1.93
   H2O + Alpha,alpha'-Trehalose 6-phosphate => D-Glucose 6-phosphate + D-Glucose  (cytosol)
   Genes: PPRCHA0_RS14985 or treC

74. Xylose isomerase, EC 5.3.1.5
   D-Xylose <=> D-Xylulose  (cytosol)

75. Xylulokinase, EC 2.7.1.17
   ATP + D-Xylulose => ADP + H+ + D-Xylulose 5-phosphate  (cytosol)
   Genes: xylB

76. Amylomaltase (maltotriose), EC 2.4.1.25
   Maltose + Maltotriose => D-Glucose + Maltotetraose  (cytosol)
   Genes: malQ

77. Amylomaltase (maltotetraose), EC 2.4.1.25
   Maltose + Maltotetraose => D-Glucose + Maltopentaose  (cytosol)
   Genes: malQ

78. Amylomaltase (maltopentaose), EC 2.4.1.25
   Maltose + Maltopentaose => D-Glucose + Maltohexaose  (cytosol)
   Genes: malQ

79. Amylomaltase (maltohexaose), EC 2.4.1.25
   Maltose + Maltohexaose => D-Glucose + Maltoheptaose  (cytosol)
   Genes: malQ

80. Maltooligosyltrehalose synthase (maltoheptaose)
   Maltoheptaose => Maltopentaosyltrehalose  (cytosol)
   Genes: PPRCHA0_RS15045

81. Maltooligosyltrehalose trehalohydrolase (maltopentaosyltrehalose)
   H2O + Maltopentaosyltrehalose => Maltopentaose + Trehalose  (cytosol)
   Genes: treZ

82. Maltooligosyltrehalose synthase (maltopentaose)
   Maltopentaose => Maltotriosyltrehalose  (cytosol)
   Genes: PPRCHA0_RS15045

83. Maltooligosyltrehalose trehalohydrolase (maltotriosyltrehalose)
   H2O + Maltotriosyltrehalose => Maltotriose + Trehalose  (cytosol)
   Genes: treZ

84. Maltose trehalose isomerase, EC 5.4.99.16
   Trehalose <=> Maltose  (cytosol)
   Genes: treS

85. Maltooligosyltrehalose synthase (maltohexaose)
   Maltohexaose => Maltotetraosyltrehalose  (cytosol)
   Genes: PPRCHA0_RS15045

86. Maltooligosyltrehalose trehalohydrolase (maltotetraosyltrehalose)
   H2O + Maltotetraosyltrehalose => Maltotetraose + Trehalose  (cytosol)
   Genes: treZ

87. Maltooligosyltrehalose synthase (maltotetraose)
   Maltotetraose => Maltosyltrehalose  (cytosol)
   Genes: PPRCHA0_RS15045

88. Maltooligosyltrehalose trehalohydrolase (maltosyltrehalose)
   H2O + Maltosyltrehalose => Maltose + Trehalose  (cytosol)
   Genes: treZ

89. Gamma-glutamyl-gamma aminobutyric acid dehydrogenase, EC 1.2.1.-
   Gamma-glutamyl-gamma-butyraldehyde + H2O + NADP+ <=> Gamma-glutamyl-gamma aminobutyric acid + 2 H+ + NADPH  (cytosol)
   Genes: PPRCHA0_RS18875

90. Gamma-glutamyl-gamma-aminobutyric acid hydrolase, EC 3.5.1.94
   Gamma-glutamyl-gamma aminobutyric acid + H2O => 4-Aminobutanoate + L-Glutamate  (cytosol)
   Genes: PPRCHA0_RS12325

91. Gamma glutamyl putrescine synthase, EC 6.3.1.11
   ATP + L-Glutamate + Putrescine => ADP + Gamma-glutamyl-putrescine + H+ + Phosphate  (cytosol)
   Genes: PPRCHA0_RS12330 or PPRCHA0_RS30090 or WP_015636668.1

92. Gamma glutamyl putrescine oxidase
   Gamma-glutamyl-putrescine + H2O + O2 => Gamma-glutamyl-gamma-butyraldehyde + Hydrogen peroxide + Ammonium  (cytosol)
   Genes: PPRCHA0_RS12340

93. Ribose 5-phosphate phosphatase
   H2O + Alpha-D-Ribose 5-phosphate => Phosphate + D-Ribose  (cytosol)
   Genes: PPRCHA0_RS11515

94. Ribokinase, EC 2.7.1.15
   ATP + D-Ribose => ADP + H+ + Alpha-D-Ribose 5-phosphate  (cytosol)
   Genes: rbsK

Genes: PPRCHA0_RS09410, hpaH, PPRCHA0_RS12095, PPRCHA0_RS06570, PPRCHA0_RS04865, PPRCHA0_RS18505, nagA, ercA, PPRCHA0_RS06275, PPRCHA0_RS28565, PPRCHA0_RS07435, amaB, PPRCHA0_RS17945, PPRCHA0_RS18235, PPRCHA0_RS19250, exaC, PPRCHA0_RS04220, PPRCHA0_RS18875, PPRCHA0_RS21530, malQ, mutS, arcA, PPRCHA0_RS10810, PPRCHA0_RS16885, PPRCHA0_RS28715, PPRCHA0_RS31275, PPRCHA0_RS13330, PPRCHA0_RS14930, PPRCHA0_RS17155, PPRCHA0_RS22105, PPRCHA0_RS24930, PPRCHA0_RS18525, hpaI, PPRCHA0_RS09420, PPRCHA0_RS18805, queD, PPRCHA0_RS11515, PPRCHA0_RS00610, PPRCHA0_RS05825, pfkB, PPRCHA0_RS09070, PPRCHA0_RS12325, PPRCHA0_RS12340, PPRCHA0_RS12330, PPRCHA0_RS30090, WP_015636668.1, WP_015633902.1, glpK, PPRCHA0_RS23860, PPRCHA0_RS29195, PPRCHA0_RS15935, PPRCHA0_RS11365, PPRCHA0_RS11775, hyi, otnI, PPRCHA0_RS07855, PPRCHA0_RS15065, PPRCHA0_RS25995, WP_015636121.1, bglX, PPRCHA0_RS28555, PPRCHA0_RS18880, PPRCHA0_RS15925, prpD, prpB, aepX, PPRCHA0_RS12920, prpC, acnD, PPRCHA0_RS23295, treZ, PPRCHA0_RS15045, treS, PPRCHA0_RS30625, paaK, PPRCHA0_RS31140, PPRCHA0_RS00250, PPRCHA0_RS28545, PPRCHA0_RS09310, PPRCHA0_RS21495, pgm, WP_011064224.1, PPRCHA0_RS00580, rbsK, PPRCHA0_RS14510, PPRCHA0_RS07260, PPRCHA0_RS00715, tauD, PPRCHA0_RS14985, treC, PPRCHA0_RS08860, PPRCHA0_RS06870, PPRCHA0_RS15460, PPRCHA0_RS22460, denD, pseB, galE, PPRCHA0_RS28035, xylB

Subsystem: Alternate Carbon Metabolism